Cardiolipin Biosynthesis CL(i-12:0/i-12:0/14:0/i-21:0) (SMP0375859)

Organism: Homo sapiens
Category: Metabolite Pathway / Metabolic

Description
Cardiolipin (CL) is an important component of the inner mitochondrial membrane where it constitutes about 20% of the total lipid composition. It is essential for the optimal function of numerous enzymes that are involved in mitochondrial energy metabolism (Wikipedia). Cardiolipin biosynthesis occurs mainly in the mitochondria, but there also exists an alternative synthesis route for CDP-diacylglycerol that takes place in the endoplasmic reticulum. This second route may supplement this pathway. All membrane-localized enzymes are coloured dark green in the image. First, dihydroxyacetone phosphate (or glycerone phosphate) from glycolysis is used by the cytosolic enzyme glycerol-3-phosphate dehydrogenase [NAD(+)] to synthesize sn-glycerol 3-phosphate. Second, the mitochondrial outer membrane enzyme glycerol-3-phosphate acyltransferase esterifies an acyl-group to the sn-1 position of sn-glycerol 3-phosphate to form 1-acyl-sn-glycerol 3-phosphate (lysophosphatidic acid or LPA). Third, the enzyme 1-acyl-sn-glycerol-3-phosphate acyltransferase converts LPA into phosphatidic acid (PA or 1,2-diacyl-sn-glycerol 3-phosphate) by esterifying an acyl-group to the sn-2 position of the glycerol backbone. PA is then transferred to the inner mitochondrial membrane to continue cardiolipin synthesis. Fourth, magnesium-dependent phosphatidate cytidylyltransferase catalyzes the conversion of PA into CDP-diacylglycerol. Fifth, CDP-diacylglycerol--glycerol-3-phosphate 3-phosphatidyltransferase synthesizes phosphatidylglycerophosphate (PGP). Sixth, phosphatidylglycerophosphatase and protein-tyrosine phosphatase dephosphorylates PGP to form phosphatidylglycerol (PG). Last, cardiolipin synthase catalyzes the synthesis of cardiolipin by transferring a phosphatidyl group from a second CDP-diacylglycerol to PG. It requires a divalent metal cation cofactor.

Reactions among these elements
1. Dihydroxyacetone phosphate + NADH => Glycerol 3-phosphate + NAD; catalyst: Glycerol-3-phosphate dehydrogenase [NAD(+)], cytoplasmic (GPD1)
2. Isododecanoyl-CoA + Glycerol 3-phosphate => Coenzyme A + LysoPA(i-12:0/0:0); catalyst: Glycerol-3-phosphate acyltransferase (GPAM)
3. LysoPA(i-12:0/0:0) + Isododecanoyl-CoA => PA(i-12:0/i-12:0) + Coenzyme A; catalyst: 1-Acyl-sn-glycerol-3-phosphate acyltransferase epsilon (AGPAT5)
4. Cytidine triphosphate + PA(i-12:0/i-12:0) => Pyrophosphate + CDP-DG(i-12:0/i-12:0); catalyst: Phosphatidate cytidylyltransferase 2 (CDS2)
5. CDP-DG(i-12:0/i-12:0) + Glycerol 3-phosphate => PGP(i-12:0/i-12:0) + Cytidine monophosphate; catalyst: CDP-diacylglycerol--glycerol-3-phosphate 3-phosphatidyltransferase, mitochondrial (PGS1)

Proteins
Glycerol-3-phosphate dehydrogenase [NAD(+)], cytoplasmic (GPD1, P21695); 1-Acyl-sn-glycerol-3-phosphate acyltransferase epsilon (AGPAT5, Q9NUQ2); Phosphatidate cytidylyltransferase 2 (CDS2, O95674); CDP-diacylglycerol--glycerol-3-phosphate 3-phosphatidyltransferase, mitochondrial (PGS1, Q32NB8); Phosphatidylglycerophosphatase and protein-tyrosine phosphatase 1 (PTPMT1, Q8WUK0); Cardiolipin synthase (CRLS1, Q9UJA2); Glycerol-3-phosphate acyltransferase

Genes in the diagram
GPAM

Metabolites
CDP-DG(i-12:0/i-12:0); Coenzyme A; Cytidine monophosphate; Cytidine triphosphate; Dihydroxyacetone phosphate; Glycerol 3-phosphate; Hydrogen Ion; Isododecanoyl-CoA; LysoPA(i-12:0/0:0); NAD; NADH; PA(i-12:0/i-12:0); PG(16:0/16:0); PGP(i-12:0/i-12:0); Phosphate; Pyrophosphate; Water

References
PMID 16678169, PMID 21173190, PMID 22409430, PMID 16460752, PMID 24549054, PMID 7772607, PMID 14702039, PMID 17974005